One subsystem of 378_genome (pavan-kumar-s/community_modelling), a genome-scale metabolic model of an organism or community that the file does not name: 4 reactions and 3 genes.

1. (1R,6R)-6-hydroxy-2-succinylcyclohexa-2,4-diene-1-carboxylate hydrolyase (2-succinylbenzoate-forming), EC 4.2.1.113
   SHCHC → H2O + Succinylbenzoate  (cytosol)
   Genes: NODE_1_909831_910787

2. O-Succinylbenzoyl-CoA 1,4-dihydroxy-2-naphthoate-lyase, EC 4.1.3.36
   Succinylbenzoyl-CoA → CoA + 1-4-Dihydroxy-2-naphthoate  (cytosol)
   Genes: NODE_1_908932_909738

3. 4-(2-carboxyphenyl)-4-oxobutanoyl-CoA dehydratase (cyclizing), EC 4.1.3.36
   H+ + Succinylbenzoyl-CoA → H2O + 1,4-Dihydroxy-2-naphthoyl-CoA  (cytosol)
   Genes: NODE_1_908932_909738

4. 2-succinyl-5-enolpyruvyl-6-hydroxy-3-cyclohexene-1-carboxylate synthase, EC 2.2.1.9
   H+ + 2-Oxoglutarate + Isochorismate → CO2 + 2-Succinyl-5-enolpyruvyl-6-hydroxy-3-cyclohexene-1-carboxylate  (cytosol)
   Genes: NODE_1_907246_908892

Genes: NODE_1_909831_910787, NODE_1_908932_909738, NODE_1_907246_908892

Subsystem: 2-carboxy-1,4-naphthoquinol biosynthesis